thiamine formation from pyrithiamine and oxythiamine (yeast) in an organism or community that the file does not name
Subsystem of output_orthofinder_from_LF82 (PaulineGHG/aucomana), a genome-scale metabolic model of an organism or community that the file does not name. It holds 3 reactions and 3 genes.

- 4-amino-2-methyl-5-(phosphooxymethyl)pyrimidine + ATP -> 4-amino-2-methyl-5-(diphosphooxymethyl)pyrimidine + ADP in the cytosol. Phosphomethylpyrimidine kinase, encoded by SF2165.
- 4-methyl-5-(2-phosphooxyethyl)thiazole + 4-amino-2-methyl-5-(diphosphooxymethyl)pyrimidine + H+ -> thiamine phosphate + diphosphate in the cytosol. Thiamine-phosphate pyrophosphorylase, encoded by SF4065.
- ATP + 5-(2-hydroxyethyl)-4-methylthiazole -> H+ + ADP + 4-methyl-5-(2-phosphooxyethyl)thiazole in the cytosol. hydroxyethylthiazole kinase, encoded by SF2166.

Genes: SF2165, SF4065, SF2166